Organism: Delftia acidovorans
Category: Metabolite Pathway / Metabolic
Propagated by homology from SMP0653495

## Description
The metabolism of 1-Acyl-sn-glycero-3-phosphoethanolamine compounds represents a tightly coordinated sequence of biosynthetic and degradative processes that connect lipid metabolism with central carbon pathways such as glycolysis. The pathway typically begins with the formation of glycerol 3-phosphate, generated through the NADPH-dependent reduction of dihydroxyacetone phosphate (DHAP) by glycerol-3-phosphate dehydrogenase, linking the lipid pathway to glycolytic intermediates. This glycerol 3-phosphate then serves as a foundational scaffold for phospholipid biosynthesis. In the first acylation step, glycerol-3-phosphate acyltransferase transfers an acyl group from a corresponding acyl-CoA (such as lauroyl-, myristoyl-, or palmitoyl-CoA) to the sn-1 position, producing a lysophosphatidic acid (LysoPA) species. A second acyl chain, typically unsaturated, is added at the sn-2 position by 1-acylglycerol-3-phosphate O-acyltransferase, forming a fully acylated phosphatidic acid (PA). This PA is then activated by CDP-diglyceride synthetase using cytidine triphosphate (CTP) to yield CDP-diacylglycerol (CDP-DG), a key intermediate in the biosynthesis of phospholipids. Through the action of phosphatidylserine synthase, L-serine is incorporated to form phosphatidylserine (PS), which is subsequently decarboxylated by phosphatidylserine decarboxylase to produce phosphatidylethanolamine (PE). This PE can then undergo N-acylation of its ethanolamine headgroup, catalyzed by phospholipase A1, which transfers an additional acyl group (often saturated) from an acyl-CoA to form 1-Acyl-sn-glycero-3-phosphoethanolamine (N-acyl-PE). At this point, the N-acyl-PE molecule may function as a membrane-associated signaling or structural lipid. However, it can also be routed back into central metabolism. Glycerophosphoryl diester phosphodiesterase hydrolyzes the compound to yield 1-acyl-sn-glycerol 3-phosphate, ethanolamine, and a proton. The liberated ethanolamine is further catabolized by ethanolamine ammonia-lyase, which converts it into acetaldehyde and ammonia. Acetaldehyde is then oxidized by acetaldehyde dehydrogenase in the presence of NAD⁺ and Coenzyme A to form acetyl-CoA, a core metabolic intermediate that feeds directly into the TCA cycle or glycolysis via the acetyl-CoA.

Pathway: 1-Acyl-sn-glycero-3-phosphoglycerol (N-C14:0) metabolism (SMP0695204)